AGORA2 Bacteroides thetaiotaomicron dnLKV9: Oxidative phosphorylation
Organism: Bacteroides thetaiotaomicron dnLKV9
3 reactions and 1 gene.

- 2 Ferrocytochrome C + Hydrogen peroxide + 2 H+ → 2 Ferricytochrome c + 2 H2O in the cytosol. Cytochrome c peroxidase (EC 1.11.1.5), encoded by WP_016267054.1.
- H2O + Diphosphate → H+ + 2 phosphate in the cytosol. Inorganic Diphosphatase (EC 3.6.1.1), no gene assigned. Rhea 24579; KEGG R00004; MetaNetX MNXR100808.
- H2O + triphosphate(5-) → H+ + phosphate + Diphosphate in the cytosol. Inorganic Triphosphatase (EC 3.6.1.25), no gene assigned. Rhea 14160; KEGG R00138; MetaNetX MNXR103069.